Citric acid cycle in Enterococcus faecalis SF339
Subsystem of AGORA2 Enterococcus faecalis SF339, a genome-scale metabolic model of Enterococcus faecalis SF339, version 2.01. It holds 4 reactions and 6 genes.

1. Citrate Lyase (CITL), EC 4.1.3.6
   Citrate => Acetate + Oxaloacetate  (cytosol)
   Genes: WOG_RS03645 or WOG_RS03640 or WOG_RS03650

2. Malate Dehydrogenase (MDH), EC 1.1.1.299, 1.1.1.37
   L-malate + NAD+ <=> H+ + NADH + Oxaloacetate  (cytosol)
   Genes: 1169305.3.266_38.peg or 1169305.3.624_38.peg

3. fumarate reductase (FRD7), EC 1.3.99.1
   Fumarate + Ubiquinol-8 => Ubiquinone-8 + Succinate  (cytosol)

4. succinate dehydrogenase (SUCD1), EC 1.3.5.2
   FAD + Succinate <=> FADH2 + Fumarate  (cytosol)
   Genes: WOG_RS15465

Genes: WOG_RS03645, WOG_RS03640, WOG_RS03650, 1169305.3.266_38.peg, 1169305.3.624_38.peg, WOG_RS15465